Folate biosynthesis in Methanobrevibacter ruminantium M1
Subsystem of KBase model GCF_000024185.1, a genome-scale metabolic model of Methanobrevibacter ruminantium M1. It holds 10 reactions and 2 genes.
The model file names no subsystems; reactions are grouped by the subsystem or pathway that their identifiers have in BiGG, VMH, KEGG or MetaCyc, so a group may be only a fragment of its pathway.

1. chorismate:L-glutamine aminotransferase, EC 2.6.1.85
   L-Glutamine + Chorismate ⇌ L-Glutamate + ADC  (cytosol)
   Genes: MRU_RS01050

2. 7,8-dihydropteroate:L-glutamate ligase (ADP-forming), EC 6.3.2.12, 6.3.2.17
   ATP + L-Glutamate + Dihydropteroate → ADP + Phosphate + H+ + Dihydrofolate  (cytosol)

3. 4-amino-4-deoxychorismate pyruvate-lyase, EC 4.1.3.38
   ADC → Pyruvate + H+ + ABEE  (cytosol)

4. 2-amino-4-hydroxy-6-hydroxymethyl-7,8-dihydropteridine:4-aminobenzoate 2-amino-4-hydroxydihydropteridine-6-methenyltransferase, EC 2.5.1.15
   ABEE + 6-hydroxymethyl dihydropterin → H2O + Dihydropteroate  (cytosol)

5. GTP 8,9-hydrolase, EC 3.5.4.16
   H2O + GTP → Formamidopyrimidine nucleoside triphosphate  (cytosol)
   Genes: mptA [MRU_RS09820]

6. formamidopyrimidine nucleoside triphosphate amidohydrolase, EC 3.5.4.16
   H2O + Formamidopyrimidine nucleoside triphosphate ⇌ Formate + H+ + 2,5-Diaminopyrimidine nucleoside triphosphate  (cytosol)
   Genes: mptA [MRU_RS09820]

7. 2,5-Diaminopyrimidine nucleoside triphosphate mutase, EC 3.5.4.16
   2,5-Diaminopyrimidine nucleoside triphosphate ⇌ 2,5-Diamino-6-(5'-triphosphoryl-3',4'-trihydroxy-2'-oxopentyl)- amino-4-oxopyrimidine  (cytosol)
   Genes: mptA [MRU_RS09820]

8. 2-Amino-4-hydroxy-6-(erythro-1,2,3-trihydroxypropyl) dihydropteridine triphosphate hydrolase, EC 3.5.4.16
   2,5-Diamino-6-(5'-triphosphoryl-3',4'-trihydroxy-2'-oxopentyl)- amino-4-oxopyrimidine → H2O + 7,8-Dihydroneopterin 3'-triphosphate  (cytosol)
   Genes: mptA [MRU_RS09820]

9. 2-Amino-4-hydroxy-6-(erythro-1,2,3-trihydroxypropyl) dihydropteridine triphosphate phosphohydrolase (alkaline optimum), EC 3.1.3.1
   3 H2O + 7,8-Dihydroneopterin 3'-triphosphate → 3 Phosphate + 3 H+ + Dihydroneopterin  (cytosol)

10. 2-amino-4-hydroxy-6-(D-erythro-1,2,3-trihydroxypropyl)-7,8-dihydropteridine glycolaldehyde-lyase, EC 4.1.2.25
   Dihydroneopterin → Glycolaldehyde + 6-hydroxymethyl dihydropterin  (cytosol)